Terpenoid backbone biosynthesis in an organism or community that the file does not name
Subsystem of AAA028N15_SEED_model (celawson87/reverseEcology), a genome-scale metabolic model of an organism or community that the file does not name. It holds 5 reactions and 4 genes.
The model file names no subsystems; reactions are grouped by the subsystem or pathway that their identifiers have in BiGG, VMH, KEGG or MetaCyc, so a group may be only a fragment of its pathway.

- 2-phospho-4--cytidine5-diphospho-2-C-methyl-D-erythritol ⇌ 2-C-methyl-D-erythritol2-4-cyclodiphosphate + CMP in the cytosol_0. 2-Phospho-4-(cytidine 5'-diphospho)-2-C-methyl-D-erythritol (EC 4.6.1.12), encoded by AAA028N15_CDS_993.
- NADP + 2-C-methyl-D-erythritol4-phosphate ⇌ H+ + 1-deoxy-D-xylulose5-phosphate + NADPH in the cytosol_0. 1-Deoxy-D-xylulose-5-phosphate isomeroreductase (EC 1.1.1.267), encoded by AAA028N15_CDS_1084.
- Isopentenyldiphosphate + Geranyldiphosphate → PPi + Farnesyldiphosphate in the cytosol_0. Geranyl-diphosphate:isopentenyl-diphosphate geranyltrans-transferase (EC 2.5.1.1), encoded by AAA028N15_CDS_1060.
- Isopentenyldiphosphate + Farnesyldiphosphate → Geranylgeranyl diphosphate + PPi in the cytosol_0. trans,trans-Farnesyl-diphosphate:isopentenyl-diphosphate (EC 2.5.1.29), encoded by AAA028N15_CDS_1060.
- 2-C-methyl-D-erythritol4-phosphate + CTP ⇌ 4--cytidine5-diphospho-2-C-methyl-D-erythritol + PPi in the cytosol_0. CTP: 2-C-Methyl-D-erythritol 4-phosphate cytidylyltransferase (EC 2.7.7.60), encoded by AAA028N15_CDS_992.